Lactobacillus brevis ATCC 367 (princebaban11-AxcGod/Cognibiota_Insilico): Pyrimidine catabolism
Organism: Levilactobacillus brevis ATCC 367
3 reactions and 3 genes.
The model file names no subsystems; reactions are grouped by the subsystem or pathway that their identifiers have in BiGG, VMH, KEGG or MetaCyc, so a group may be only a fragment of its pathway.

1. 5-Methylcytosine aminohydrolase (MCSNAH1r)
   5-Methylcytosine + H+ + H2O -> Ammonium + Thymine  (cytosol)
   Genes: 387344.13.peg.1827

2. Pyrimidine nucleoside phosphorylase cytosine (PYNP1r)
   Cytosine + Alpha-D-ribose 1-phosphate <-> Cytidine + phosphate  (cytosol)
   Genes: 387344.13.peg.1495

3. DCMP deaminase irreversible (DCMPDAi)
   DCMP + H2O + H+ -> DUMP + Ammonium  (cytosol)
   Genes: 387344.13.peg.1322